kegg_model (ArnaudBelcour/kegg2bipartitegraph): Metabolic pathways (part 11 of 22)
Organism: an organism or community that the file does not name
4848 reactions and 4733 genes.

- 2'-Hydroxyformononetin + NADPH + H+ → (-)-Vestitone + NADP+ in the cytosol. vestitone:NADP+ oxidoreductase, encoded by K05281.
- (-)-Vestitone + NADPH + H+ → 7,2'-Dihydroxy-4'-methoxy-isoflavanol + NADP+ in the cytosol. (3R,4R)-4'-methoxyisoflavan-2',4,7-triol:NADP+ 4-oxidoreductase, encoded by K13265.
- 7,2'-Dihydroxy-4'-methoxy-isoflavanol → Medicarpin + H2O in the cytosol. 4'-methoxyisoflavan-2',4,7-triol hydro-lyase [(-)-medicarpin-forming], encoded by K25075.
- Daidzein + UDP-glucose → Daidzin + UDP in the cytosol. UDP-glucose:isoflavone 7-O-beta-D-glucosyltransferase, encoded by K13263.
- Daidzin + H2O → Daidzein + beta-D-Glucose in the cytosol. daidzein 7-O-glucoside glucohydrolase, encoded by K05349 or K05350.
- Daidzein + NADPH + H+ → (R)-Dihydrodaidzein + NADP+ in the cytosol. R13054, encoded by K26069.
- (R)-Dihydrodaidzein → (S)-Dihydrodaidzein in the cytosol. R13055, encoded by K26175.
- (S)-Dihydrodaidzein + NADPH + H+ → (3S,4R)-Tetrahydrodaidzein + NADP+ in the cytosol. R13056, encoded by K26070.
- (3S,4R)-Tetrahydrodaidzein → Equol in the cytosol. R13057, encoded by K26071.
- 2-Methylbutanoyl-CoA + 5 Methylmalonyl-CoA + 7 Malonyl-CoA + 9 NADPH + 9 H+ → 6,8a-Seco-6,8a-deoxy-5-oxoavermectin ''1a'' aglycone + 2 CO2 + 3 CoA + 6 H2O + 9 NADP+ in the cytosol. R06481, encoded by K14371 or K24567 or K24568 or K24569.
- 6,8a-Seco-6,8a-deoxy-5-oxoavermectin ''1a'' aglycone + NADPH + Oxygen → 5-Oxoavermectin ''1a'' aglycone + NADP+ + H2O in the cytosol. rxn04328, encoded by K14372.
- 5-Oxoavermectin ''1a'' aglycone + NADPH + H+ → Avermectin B1a aglycone + NADP+ in the cytosol. rxn04334, encoded by K14373.
- Avermectin B1a aglycone + S-Adenosyl-L-methionine → Avermectin A1a aglycone + S-Adenosyl-L-homocysteine in the cytosol. rxn04338, encoded by K14374.
- Malonyl-CoA + NADPH + H+ → 3-Oxopropionyl-CoA + NADP+ + H2O in the cytosol. 3-oxopropionyl-CoA:NAD+ oxidoreductase, no gene assigned.
- 5 Methylmalonyl-CoA + 2 Malonyl-CoA + (2S)-Ethylmalonyl-CoA + 7 NADPH + 7 H+ → 8 CoA + Tylactone + 8 CO2 + 3 H2O + 7 NADP+ in the cytosol. R06448, encoded by K15988 or K24555 or K24556 or K24557 or K24558.
- Tylactone + dTDP-D-mycaminose → 5-O-beta-D-Mycaminosyltylactone + dTDP in the cytosol. dTDP-alpha-D-mycaminose:tylactone 5-O-beta-D-mycaminosyltransferase, encoded by K15989 or K15990.
- 5-O-beta-D-Mycaminosyltylactone + 2 NADPH + 2 Oxygen + 2 H+ → 20-Oxo-5-O-beta-mycaminosyltylactone + 2 NADP+ + 3 H2O in the cytosol. R06449, encoded by K15992.
- 2-Methylpropanoyl-CoA + 5 Methylmalonyl-CoA + 7 Malonyl-CoA + 9 NADPH + 9 H+ → 6,8a-Seco-6,8a-deoxy-5-oxoavermectin ''1b'' aglycone + 2 CO2 + 3 CoA + 6 H2O + 9 NADP+ in the cytosol. R06483, encoded by K14371 or K24567 or K24568 or K24569.
- 6,8a-Seco-6,8a-deoxy-5-oxoavermectin ''1b'' aglycone + NADPH + Oxygen → 5-Oxoavermectin ''1b'' aglycone + NADP+ + H2O in the cytosol. rxn04331, encoded by K14372.
- 5-Oxoavermectin ''1b'' aglycone + NADPH + H+ → Avermectin B1b aglycone + NADP+ in the cytosol. rxn04336, encoded by K14373.
- Avermectin B1b aglycone + S-Adenosyl-L-methionine → Avermectin A1b aglycone + S-Adenosyl-L-homocysteine in the cytosol. rxn04340, encoded by K14374.
- Wieland-Gumlich aldehyde + Malonyl-CoA → Prestrychnine + CoA in the cytosol. malonyl-CoA:17,18-epoxy-17-hydroxycur-19-ene N-malonyltransferase, encoded by K27784.
- Prestrychnine → Strychnine + CO2 + H2O in the cytosol. R13336, no gene assigned.
- Strychnine + [Reduced NADPH---hemoprotein reductase] + Oxygen → 10-Hydroxystrychnine + [Oxidized NADPH---hemoprotein reductase] + H2O in the cytosol. strychnine,[NADPH---hemoprotein reductase]:oxygen oxidoreductase (10-hydroxylating), encoded by K27786.
- 10-Hydroxystrychnine + S-Adenosyl-L-methionine → beta-Colubrine + S-Adenosyl-L-homocysteine in the cytosol. S-adenosyl-L-methionine:hydroxystrychnine O-methyltransferase, encoded by K27787.
- beta-Colubrine + [Reduced NADPH---hemoprotein reductase] + Oxygen → 11-Demethylbrucine + [Oxidized NADPH---hemoprotein reductase] + H2O in the cytosol. beta-colubrine,[NADPH---hemoprotein reductase]:oxygen oxidoreductase (11-hydroxylating), encoded by K27788.
- 11-Demethylbrucine → Brucine in the cytosol. R13341, encoded by K27787.
- Malonyl-CoA + 6 Methylmalonyl-CoA + 6 NADPH + 6 H+ → 8,8a-Deoxyoleandolide + 7 CoA + 7 CO2 + H2O + 6 NADP+ in the cytosol. rxn04314, encoded by K16007 or K24565 or K24566.
- 8,8a-Deoxyoleandolide + 2 NADPH + 2 H+ + 2 Oxygen → Oleandolide + 2 NADP+ + 3 H2O in the cytosol. rxn04315, encoded by K16008.
- Caffeoyl-CoA + 3 Malonyl-CoA → Eriodictyol chalcone + 4 CoA + 3 CO2 in the cytosol. malonyl-CoA:caffeoyl-CoA malonyltransferase (cyclizing), encoded by K00660.
- Eriodictyol chalcone → Eriodictyol in the cytosol. rxn07781, no gene assigned.
- 3 Malonyl-CoA + 5 Methylmalonyl-CoA + 7 NADPH + 7 H+ → Protomycinolide IV + 8 CoA + 8 CO2 + 4 H2O + 7 NADP+ in the cytosol. R12660, encoded by K24528 or K24559 or K24560 or K24561 or K24562.
- dTDP-D-desosamine + Protomycinolide IV → Mycinamicin VIII + dTDP in the cytosol. dTDP-3-dimethylamino-3,4,6-trideoxy-alpha-D-glucopyranose:protomycinolide-IV 5-O-(3-dimethylamino-3,4,6-trideoxy-beta-D-glucosyl)transferase;, encoded by K24529.
- Mycinamicin VIII + NADPH + Oxygen + H+ → Mycinamicin VII + NADP+ + H2O in the cytosol. mycinamicin-VIII,NADPH:oxygen oxidoreductase (21-hydroxylating), encoded by K24292 or K24530.
- dTDP-6-deoxy-D-allose + Mycinamicin VII → Mycinamicin VI + dTDP in the cytosol. dTDP-6-deoxy-alpha-D-allose:mycinamicin-VII 21-O-6-deoxy-beta-D-allosyltransferase, encoded by K24531.
- Mycinamicin VI + S-Adenosyl-L-methionine → Mycinamicin III + S-Adenosyl-L-homocysteine in the cytosol. S-adenosyl-L-methionine:mycinamicin VI 2''-O-methyltransferase, encoded by K21540.
- Mycinamicin III + S-Adenosyl-L-methionine → Mycinamicin IV + S-Adenosyl-L-homocysteine in the cytosol. S-adenosyl-L-methionine:mycinamicin III 3''-O-methyltransferase, encoded by K21539.
- Mycinamicin IV + NADPH + Oxygen + H+ → Mycinamicin V + NADP+ + H2O in the cytosol. mycinamicin-IV,NADPH:oxygen oxidoreductase (14-hydroxylating), encoded by K24390.
- Mycinamicin V + NADPH + Oxygen + H+ → Mycinamicin II + NADP+ + H2O in the cytosol. mycinamicin-V,NADPH:oxygen oxidoreductase (12,13-epoxidizing), encoded by K24390.
- L-Malyl-CoA + H2O → (S)-Malate + CoA in the cytosol. (S)-malyl-CoA hydrolase, encoded by K14451 or K19282.
- (S)-Malate + NAD+ → Pyruvate + CO2 + NADH + H+ in the cytosol. (S)-malate:NAD+ oxidoreductase (decarboxylating), encoded by K00027 or K00028.
- (S)-Malate + NAD+ → Oxaloacetate + NADH + H+ in the cytosol. (S)-malate:NAD+ oxidoreductase, encoded by K00024 or K00025 or K00026.
- ATP + (S)-Malate + CoA → ADP + Orthophosphate + L-Malyl-CoA in the cytosol. (S)-malate:CoA ligase (ADP-forming), encoded by K08692 or K14067.
- (S)-Malate → Fumarate + H2O in the cytosol. (S)-malate hydro-lyase (fumarate-forming), encoded by K01675 or K01676 or K01677 or K01678 or K01679 or K01774.
- (S)-Malate + Quinone → Oxaloacetate + Hydroquinone in the cytosol. (S)-malate:quinone oxidoreductase, encoded by K00116.
- (S)-Malate + CoA → Acetyl-CoA + H2O + Glyoxylate in the cytosol. acetyl-CoA:glyoxylate C-acetyltransferase (thioester-hydrolysing, carboxymethyl-forming);, encoded by K01638.
- (S)-Malate + NADP+ → Pyruvate + CO2 + NADPH + H+ in the cytosol. (S)-malate:NADP+ oxidoreductase(oxaloacetate-decarboxylating), encoded by K00029.
- (S)-Malate → (S)-Lactate + CO2 in the cytosol. (S)-malate carboxy-lyase, encoded by K22212.
- (S)-Lactate + NAD+ → Pyruvate + NADH + H+ in the cytosol. (S)-lactate:NAD+ oxidoreductase, encoded by K00016.
- (S)-Lactate + Oxygen → Acetate + CO2 + H2O in the cytosol. (S)-lactate:oxygen 2-oxidoreductase (decarboxylating), encoded by K00467.
- (S)-Lactate → Formate + Acetaldehyde in the cytosol. (S)-lactate acetaldehyde-lyase (formate-forming), no gene assigned.
- (S)-Lactate → (R)-Lactate in the cytosol. lactate racemase, encoded by K22373.
- (R)-Lactate + Quinone → Pyruvate + Hydroquinone in the cytosol. (R)-lactate:quinone 2-oxidoreductase, encoded by K03777.
- (R)-Lactate + NAD+ → Pyruvate + NADH + H+ in the cytosol. (R)-lactate:NAD+ oxidoreductase, encoded by K03777 or K03778.
- (R)-Lactate + 2 Ferricytochrome c → Pyruvate + 2 Ferrocytochrome c + 2 H+ in the cytosol. (R)-lactate:ferricytochrome-c 2-oxidoreductase, encoded by K00102.
- (R)-Lactate + 2 Ferricytochrome c-553 → Pyruvate + 2 Ferrocytochrome c-553 + 2 H+ in the cytosol. (R)-lactate:ferricytochrome-c-553 2-oxidoreductase, no gene assigned.
- (R)-Lactate → Methylglyoxal + H2O in the cytosol. (R)-lactate hydro-lyase, encoded by K05523 or K18881 or K22211.
- Methylglyoxal + NAD+ + H2O → Pyruvate + NADH + H+ in the cytosol. pyruvaldehyde:NAD+ oxidoreductase;, encoded by K07248.
- (R)-Lactate + 2 NAD+ + 2 Reduced ferredoxin → Pyruvate + 2 NADH + 2 Oxidized ferredoxin in the cytosol. (R)-lactate:NAD+,ferredoxin oxidoreductase, encoded by K26113 or K26114 or K26115.
- (S)-Malate + NADP+ → Oxaloacetate + NADPH + H+ in the cytosol. (S)-malate:NADP+ oxidoreductase, encoded by K00051.
- 5-Dehydro-4-deoxy-D-glucarate → Pyruvate + 2-Hydroxy-3-oxopropanoate in the cytosol. 5-dehydro-4-deoxy-D-glucarate tartronate-semialdehyde-lyase, encoded by K01630.
- D-Galacturonate → D-Tagaturonate in the cytosol. D-galacturonate aldose-ketose-isomerase, encoded by K01812.
- D-Tagaturonate → D-Fructuronate in the cytosol. D-tagaturonate 3-epimerase, encoded by K21619.
- ATP + D-Galacturonate → ADP + 1-Phospho-alpha-D-galacturonate in the cytosol. ATP:D-galacturonate 1-phosphotransferase, encoded by K18677.
- L-Galactonate + NAD+ → D-Tagaturonate + NADH + H+ in the cytosol. L-galactonate:NAD+ 5-oxidoreductase, encoded by K23005 or K23007.
- L-Galactonate → 2-Dehydro-3-deoxy-L-galactonate + H2O in the cytosol. L-galactonate hydro-lyase (2-dehydro-3-deoxy-L-galactonate-forming), encoded by K18102.
- 2-Dehydro-3-deoxy-L-galactonate → Pyruvate + L-Glyceraldehyde in the cytosol. 2-dehydro-3-deoxy-L-galactonate L-glyceraldehyde-lyase (pyruvate-forming), encoded by K18103.
- L-Glyceraldehyde + NADPH + H+ → Glycerol + NADP+ in the cytosol. glycerol:NADP+ oxidoreductase (D/L-glyceraldehyde-forming), encoded by K18107.
- 2-Dehydro-3-deoxy-L-galactonate + NAD+ → (4S)-4,6-Dihydroxy-2,5-dioxohexanoate + NADH + H+ in the cytosol. 2-dehydro-3-deoxy-L-galactonate:NAD+ 5-oxidoreductase, encoded by K28749.
- L-Galactonate + NAD+ → D-Galacturonate + NADH + H+ in the cytosol. L-galactonate:NAD+ oxidoreductase, encoded by K18106.
- L-Galactose + NAD+ → L-Galactono-1,4-lactone + NADH + H+ in the cytosol. L-galactose:NAD+ 1-oxidoreductase, encoded by K00064 or K17744 or K28472.
- L-Galactono-1,4-lactone + H2O → L-Galactonate in the cytosol. rxn07495, no gene assigned.
- L-Galactono-1,4-lactone + Oxygen → Ascorbate + Hydrogen peroxide in the cytosol. L-galactono-1,4-lactone:oxygen 3-oxidoreductase, no gene assigned.
- NAD+ + 2 Ascorbate → NADH + 2 Monodehydroascorbate + H+ in the cytosol. NADH:monodehydroascorbate oxidoreductase, encoded by K08232.
- 2 Monodehydroascorbate → Dehydroascorbate + Ascorbate in the cytosol. rxn02280, no gene assigned.
- Oxygen + 2 Ascorbate → 2 Dehydroascorbate + 2 H2O in the cytosol. L-ascorbate:oxygen oxidoreductase, encoded by K00423.
- Ascorbate → L-xylo-Hexulonolactone in the cytosol. rxn00449, no gene assigned.
- Protein N(pi)-phospho-L-histidine + Ascorbate → Protein histidine + L-Ascorbate 6-phosphate in the cytosol. rxn07486, encoded by K02821 or K02822 or K03475.
- L-Ascorbate 6-phosphate + H2O → 3-Dehydro-L-gulonate 6-phosphate in the cytosol. L-ascorbate 6-phosphate lactonase, encoded by K03476.
- 3-Dehydro-L-gulonate 6-phosphate + H+ → L-Xylulose 5-phosphate + CO2 in the cytosol. 3-dehydro-L-gulonate-6-phosphate carboxy-lyase, encoded by K03078.
- 2 Ascorbate + Hydrogen peroxide → 2 Monodehydroascorbate + 2 H2O in the cytosol. L-ascorbate peroxidase, encoded by K00434.
- Dopamine + 2 Ascorbate + Oxygen → L-Noradrenaline + 2 Monodehydroascorbate + H2O in the cytosol. dopamine,ascorbate:oxygen oxidoreductase (beta-hydroxylating), encoded by K00503.
- L-Noradrenaline + H2O + Oxygen → 3,4-Dihydroxymandelaldehyde + Ammonia + Hydrogen peroxide in the cytosol. 4-[(1R)-2-amino-1-hydroxyethyl]-1,2-benzenediol:oxygen oxidoreductase(deaminating)(flavin-containing), encoded by K00274.
- 3,4-Dihydroxymandelaldehyde + NAD+ + H2O → 3,4-Dihydroxymandelate + NADH + H+ in the cytosol. 3,4-dihydroxymandelaldehyde:NAD+ oxidoreductase, encoded by K00129.
- S-Adenosyl-L-methionine + 3,4-Dihydroxymandelate → S-Adenosyl-L-homocysteine + 3-Methoxy-4-hydroxymandelate in the cytosol. S-adenosyl-L-methionine:catechol O-methyltransferase, encoded by K00545.
- 3,4-Dihydroxymandelaldehyde + NADP+ + H2O → 3,4-Dihydroxymandelate + NADPH + H+ in the cytosol. 3,4-dihydroxymandelaldehyde:NADP+ oxidoreductase, encoded by K00129.
- S-Adenosyl-L-methionine + L-Noradrenaline → S-Adenosyl-L-homocysteine + L-Normetanephrine in the cytosol. S-adenosyl-L-methionine:catechol O-methyltransferase, encoded by K00545.
- L-Normetanephrine + H2O + Oxygen → 3-Methoxy-4-hydroxyphenylglycolaldehyde + Ammonia + Hydrogen peroxide in the cytosol. L-normetanephrine:oxygen oxidoreductase (deaminating) (copper-containing), encoded by K00274.
- 3-Methoxy-4-hydroxyphenylglycolaldehyde + NAD+ + H2O → 3-Methoxy-4-hydroxymandelate + NADH + H+ in the cytosol. 3-methoxy-4-hydroxyphenylglycolaldehyde:NAD+ oxidoreductase, encoded by K00129.
- 3-Methoxy-4-hydroxyphenylglycolaldehyde + NADP+ + H2O → 3-Methoxy-4-hydroxymandelate + NADPH + H+ in the cytosol. 3-methoxy-4-hydroxyphenylglycolaldehyde:NADP+ oxidoreductase, encoded by K00129.
- S-Adenosyl-L-methionine + L-Noradrenaline → S-Adenosyl-L-homocysteine + L-Adrenaline in the cytosol. S-adenosyl-L-methionine:phenylethanolamine N-methyltransferase, encoded by K00553.
- L-Adrenaline + H2O + Oxygen → 3,4-Dihydroxymandelaldehyde + Methylamine + Hydrogen peroxide in the cytosol. 4-[(1R)-1-hydroxy-2-(methylamino)ethyl]-1,2-benzenediol:oxygen oxidoreductase(deaminating)(flavin-containing), encoded by K00274.
- S-Adenosyl-L-methionine + L-Adrenaline → S-Adenosyl-L-homocysteine + L-Metanephrine in the cytosol. S-adenosyl-L-methionine:catechol O-methyltransferase, encoded by K00545.
- L-Metanephrine + H2O + Oxygen → 3-Methoxy-4-hydroxyphenylglycolaldehyde + Hydrogen peroxide + Methylamine in the cytosol. L-metanephrine:oxygen oxidoreductase (deaminating) (flavin-containing), encoded by K00274.
- Violaxanthin + Ascorbate → Antheraxanthin + Dehydroascorbate + H2O in the cytosol. violaxanthin:ascorbate oxidoreductase, encoded by K09839.
- Ascorbate + Oxygen + H2O → Threonate + Oxalate in the cytosol. Ascorbate:oxygen 2,3-oxidoreductase (bond-cleaving), no gene assigned.
- Threonate + NAD+ → 3-Dehydro-L-threonate + NADH + H+ in the cytosol. L-threonate:NAD+ 3-oxidoreductase, no gene assigned.
- L-Galactono-1,4-lactone + 2 Ferricytochrome c → Ascorbate + 2 Ferrocytochrome c + 2 H+ in the cytosol. L-galactono-1,4-lactone:ferricytochrome-c oxidoreductase, encoded by K00225.
- GDP + D-Mannose 1-phosphate → Orthophosphate + GDP-mannose in the cytosol. GDP:D-mannose-1-phosphate guanylyltransferase, no gene assigned.
- (GlcNAc)2 (Man)8 (Asn)1 + 3 H2O → (GlcNAc)2 (Man)5 (Asn)1 + 3 D-Mannose in the cytosol. R12479, encoded by K01230.
- UDP-N-acetyl-D-glucosamine + (GlcNAc)2 (Man)5 (Asn)1 → UDP + (GlcNAc)3 (Man)5 (Asn)1 in the cytosol. R05983_c, encoded by K00726.
- (GlcNAc)3 (Man)5 (Asn)1 + 2 H2O → (GlcNAc)3 (Man)3 (Asn)1 + 2 alpha-D-Mannose in the cytosol. R05984_c, encoded by K01231.
- UDP-N-acetyl-D-glucosamine + (GlcNAc)3 (Man)3 (Asn)1 → UDP + (GlcNAc)4 (Man)3 (Asn)1 in the cytosol. R05985, encoded by K00736.
- UDP-D-xylose + (GlcNAc)4 (Man)3 (Asn)1 → UDP + (GlcNAc)4 (Man)3 (Xyl)1 (Asn)1 in the cytosol. UDP-glucose:hydroquinone-O-b-D-glucosyltransferase, encoded by K03714.
- GDP-L-fucose + (GlcNAc)4 (Man)3 (Xyl)1 (Asn)1 → GDP + (GlcNAc)4 (LFuc)1 (Man)3 (Xyl)1 (Asn)1 in the cytosol. R09318, encoded by K00753.
- UDP-N-acetyl-D-glucosamine + (GlcNAc)4 (Man)3 (Asn)1 → UDP + (GlcNAc)5 (Man)3 (Asn)1 in the cytosol. R05987, encoded by K00738.
- UDP-N-acetyl-D-glucosamine + (GlcNAc)5 (Man)3 (Asn)1 → UDP + (GlcNAc)6 (Man)3 (Asn)1 in the cytosol. R05991, encoded by K00744 or K09661.
- UDP-N-acetyl-D-glucosamine + (GlcNAc)6 (Man)3 (Asn)1 → UDP + (GlcNAc)7 (Man)3 (Asn)1 in the cytosol. R05992, encoded by K13748.
- UDP-N-acetyl-D-glucosamine + (GlcNAc)4 (Man)3 (Asn)1 → UDP + (GlcNAc)5 (Man)3 (Asn)1 in the cytosol. R05986, encoded by K00737.
- GDP-L-fucose + (GlcNAc)4 (Man)3 (Asn)1 → GDP + Core fucose in the cytosol. R05988, encoded by K00717.
- 2 UDP-D-galactose + Core fucose → 2 UDP + (Gal)2 (GlcNAc)4 (LFuc)1 (Man)3 (Asn)1 in the cytosol. UDP-galactose:N-acetyl-beta-D-glucosaminylglycopeptide beta-1,4-galactosyltransferase, encoded by K07966 or K07967 or K07968.
- 2 CMP-N-acetylneuraminate + (Gal)2 (GlcNAc)4 (LFuc)1 (Man)3 (Asn)1 → 2 CMP + DS 3 in the cytosol. CMP-N-acetylneuraminate:beta-D-galactosyl 1,4-N-acetyl-beta-D-glucosamine alpha 2,6-N-acetylneuraminyltransferase, encoded by K00778.
- GDP-L-fucose + (GlcNAc)3 (Man)3 (Asn)1 → GDP + (GlcNAc)3 (LFuc)1 (Man)3 (Asn)1 in the cytosol. R09319, encoded by K00717.
- UDP-D-galactose + (GlcNAc)3 (LFuc)1 (Man)3 (Asn)1 → UDP + (Gal)1 (GlcNAc)3 (LFuc)1 (Man)3 (Asn)1 in the cytosol. R09320, encoded by K14434.
- (Gal)1 (GlcNAc)3 (LFuc)1 (Man)3 (Asn)1 + H2O → N-Acetyl-D-glucosamine + (Gal)1 (GlcNAc)2 (LFuc)1 (Man)3 (Asn)1 in the cytosol. R09323, encoded by K14459.
- GDP-L-fucose + (Gal)1 (GlcNAc)2 (LFuc)1 (Man)3 (Asn)1 → GDP + (Gal)1 (GlcNAc)2 (LFuc)2 (Man)3 (Asn)1 in the cytosol. R09324, encoded by K14464.
- GDP-L-fucose + (GlcNAc)3 (LFuc)1 (Man)3 (Asn)1 → GDP + (GlcNAc)3 (LFuc)2 (Man)3 in the cytosol. R11318, encoded by K00753.
- (GlcNAc)3 (LFuc)2 (Man)3 + H2O → (GlcNAc)2 (LFuc)2 (Man)3 (Asn)1 + N-Acetyl-D-glucosamine in the cytosol. R11317, encoded by K20730.
- GDP-D-mannose + (GlcNAc)2 (Man)8 (Asn)1 → GDP + (GlcNAc)2 (Man)9 (Asn)1 in the cytosol. R08599, encoded by K05528.
- UDP-N-acetyl-alpha-D-glucosamine + 2 NAD+ + H2O → UDP-N-acetyl-2-amino-2-deoxy-D-glucuronate + 2 NADH + 2 H+ in the cytosol. UDP-N-acetyl-D-glucosamine:NAD+ 6-oxidoreductase, encoded by K02474 or K13015 or K22926.
- UDP-N-acetyl-2-amino-2-deoxy-D-glucuronate + NAD+ → UDP-2-acetamido-2-deoxy-alpha-D-ribo-hex-3-uluronate + NADH + H+ in the cytosol. UDP-N-acetyl-2-amino-2-deoxy-alpha-D-glucuronate:NAD+ 3-oxidoreductase, encoded by K13016 or K13020.
- UDP-N-acetyl-2-amino-2-deoxy-D-glucuronate → UDP-N-acetyl-D-galactosaminuronic acid in the cytosol. UDP-N-acetyl-D-glucosaminuronate 4-epimerase, encoded by K02473 or K22925.
- UDP-N-acetyl-2-amino-2-deoxy-D-glucuronate → UDP-N-acetyl-alpha-D-xylosamine + CO2 in the cytosol. UDP-N-acetyl-alpha-D-glucosaminuronate carboxy-lyase, encoded by K27853.
- Undecaprenyl-diphospho-N-acetylmuramoyl-L-alanyl-D-glutamyl-meso-2,6-diaminopimeloyl-D-alanyl-D-alanine + UDP-N-acetyl-alpha-D-glucosamine → Undecaprenyl-diphospho-N-acetylmuramoyl-(N-acetylglucosamine)-L-alanyl-D-glutamyl-meso-2,6-diaminopimeloyl-D-alanyl-D-alanine + UDP in the cytosol. UDP-N-acetyl-D-glucosamine:undecaprenyl-diphospho-N-acetylmuramoyl-L-alanyl-gamma-D-glutamyl-meso-2,6-diaminopimeloyl-D-alanyl-D-alanine 4-beta-N-acetylglucosaminlytransferase, encoded by K02563.
- UDP-N-acetyl-alpha-D-glucosamine → UDP-2-acetamido-2,6-dideoxy-beta-L-arabino-hexos-4-ulose + H2O in the cytosol. UDP-N-acetylglucosamine hydro-lyase (inverting; UDP-2-acetamido-2,6-dideoxy-beta-L-arabino-hexos-4-ulose-forming), encoded by K15894 or K24336.
- UDP-N-acetyl-alpha-D-glucosamine + H2O → N-Acetyl-D-mannosamine + UDP in the cytosol. UDP-N-acetyl-D-glucosamine 2-epimerase, encoded by K08068 or K12409 or K24257.
- UDP-N-acetyl-alpha-D-glucosamine → UDP-N-acetyl-D-mannosamine in the cytosol. UDP-N-acetyl-D-glucosamine 2-epimerase, encoded by K01791.
- UDP-N-acetyl-D-mannosamine + 2 NAD+ + H2O → UDP-N-acetyl-D-mannosaminouronate + 2 NADH + 2 H+ in the cytosol. UDP-N-acetyl-alpha-D-mannosamine:NAD+ 6-oxidoreductase, encoded by K02472.
- MurAc(oyl-L-Ala-D-gamma-Glu-L-Lys-D-Ala-D-Ala)-diphospho-undecaprenol + UDP-N-acetyl-alpha-D-glucosamine → Undecaprenyl-diphospho-N-acetylmuramoyl-(N-acetylglucosamine)-L-alanyl-gamma-D-glutamyl-L-lysyl-D-alanyl-D-alanine + UDP in the cytosol. UDP-N-acetyl-D-glucosamine:N-acetyl-alpha-D-muramyl(oyl-L-Ala-gamma-D-Glu-L-Lys-D-Ala-D-Ala)-diphosphoundecaprenol 4-beta-N-acetylglucosaminlytransferase, encoded by K02563.
- ATP + Undecaprenyl-diphospho-N-acetylmuramoyl-(N-acetylglucosamine)-L-alanyl-gamma-D-glutamyl-L-lysyl-D-alanyl-D-alanine + Ammonia → ADP + Orthophosphate + Undecaprenyl-diphospho-N-acetylmuramoyl-(N-acetylglucosamine)-L-alanyl-D-isoglutaminyl-L-lysyl-D-alanyl-D-alanine in the cytosol. beta-D-GlcNAc-(1->4)-Mur2Ac(oyl-L-Ala-gamma-D-Glu-L-Lys-D-Ala-D-Ala)-diphospho-ditrans,octacis-undecaprenol:L-glutamine amidoligase (ADP-forming), encoded by K07009 or K23393.
- Glycyl-tRNA(Gly) + Undecaprenyl-diphospho-N-acetylmuramoyl-(N-acetylglucosamine)-L-alanyl-D-isoglutaminyl-L-lysyl-D-alanyl-D-alanine → tRNA(Gly) + Undecaprenyl-diphospho-N-acetylmuramoyl-(N-acetylglucosamine)-L-alanyl-D-isoglutaminyl-L-lysyl-(glycyl)-D-alanyl-D-alanine in the cytosol. glycyl-tRNA:undecaprenyl-diphospho-N-acetylmuramoyl-(N-acetylglucosamine)-L-alanyl-D-isoglutaminyl-L-lysyl-D-alanyl-D-alanine N6-glycyltransferase, encoded by K11693.
- 2 Glycyl-tRNA(Gly) + Undecaprenyl-diphospho-N-acetylmuramoyl-(N-acetylglucosamine)-L-alanyl-D-isoglutaminyl-L-lysyl-(glycyl)-D-alanyl-D-alanine → 2 tRNA(Gly) + Undecaprenyl-diphospho-N-acetylmuramoyl-(N-acetylglucosamine)-L-alanyl-D-isoglutaminyl-L-lysyl-(glycyl)3-D-alanyl-D-alanine in the cytosol. glycyl-tRNA:undecaprenyl-diphospho-N-acetylmuramoyl-(N-acetylglucosamine)-L-alanyl-D-isoglutaminyl-L-lysyl-(glycyl)-D-alanyl-D-alanine glycyltransferase, encoded by K11694.
- 2 Glycyl-tRNA(Gly) + Undecaprenyl-diphospho-N-acetylmuramoyl-(N-acetylglucosamine)-L-alanyl-D-isoglutaminyl-L-lysyl-(glycyl)3-D-alanyl-D-alanine → 2 tRNA(Gly) + Undecaprenyl-diphospho-N-acetylmuramoyl-(N-acetylglucosamine)-L-alanyl-D-isoglutaminyl-L-lysyl-(glycyl)5-D-alanyl-D-alanine in the cytosol. glycyl-tRNA:undecaprenyl-diphospho-N-acetylmuramoyl-(N-acetylglucosamine)-L-alanyl-D-isoglutaminyl-L-lysyl-(glycyl)3-D-alanyl-D-alanine glycyltransferase, encoded by K11695.
- L-Alanyl-tRNA + Undecaprenyl-diphospho-N-acetylmuramoyl-(N-acetylglucosamine)-L-alanyl-gamma-D-glutamyl-L-lysyl-D-alanyl-D-alanine → tRNA(Ala) + Undecaprenyl-diphospho-N-acetylmuramoyl-(N-acetylglucosamine)-L-alanyl-gamma-D-glutamyl-L-lysyl-(L-alanyl)-D-alanyl-D-alanine in the cytosol. L-alanyl-tRNA:undecaprenyl-diphospho-N-acetylmuramoyl-(N-acetylglucosamine)-L-alanyl-gamma-D-glutamyl-L-lysyl-D-alanyl-D-alanine N6-alanyltransferase, encoded by K05363.
- L-Alanyl-tRNA + Undecaprenyl-diphospho-N-acetylmuramoyl-(N-acetylglucosamine)-L-alanyl-gamma-D-glutamyl-L-lysyl-(L-alanyl)-D-alanyl-D-alanine → tRNA(Ala) + Undecaprenyl-diphospho-N-acetylmuramoyl-(N-acetylglucosamine)-L-alanyl-gamma-D-glutamyl-L-lysyl-(L-alanyl-L-alanyl)-D-alanyl-D-alanine in the cytosol. L-alanyl-tRNA:undecaprenyl-diphospho-N-acetylmuramoyl-(N-acetylglucosamine)-L-alanyl-gamma-D-glutamyl-L-lysyl-(L-alanyl)-D-alanyl-D-alanine alanyltransferase, encoded by K12554.
- UDP-N-acetyl-alpha-D-glucosamine + Chitin → UDP + Chitin in the cytosol. UDP-N-acetyl-D-glucosamine:chitin 4-beta-N-acetylglucosaminyl-transferase, encoded by K00698.
- Chitin + H2O → Chitosan + Acetate in the cytosol. chitin amidohydrolase, encoded by K01452.
- Chitosan + H2O → D-Glucosaminide + Chitosan in the cytosol. chitosan N-acetylglucosaminohydrolase, encoded by K01233.
- D-Glucosamine + D-Glucosaminide → D-Glucosaminide + H2O in the cytosol. beta-D-glucosaminide glucosaminohydrolase, encoded by K15855.
- Chitin + H2O → Chitobiose + Chitin in the cytosol. [1,4-(N-acetyl-beta-D-glucosaminyl)]n glycanohydrolase, encoded by K01183 or K13381 or K20547.
- Chitin + H2O → N-Acetyl-D-glucosamine + Chitin in the cytosol. [1,4-(N-acetyl-beta-D-glucosaminyl)]n glycanohydrolase, encoded by K01183 or K13381 or K20547 or K29107.
- Chitobiose + H2O → 2 N-Acetyl-D-glucosamine in the cytosol. chitobiose N-acetylglucosaminohydrolase, encoded by K01207 or K12373.
- Chitobiose + Orthophosphate → N-Acetyl-D-glucosamine + N-Acetyl-alpha-D-glucosamine 1-phosphate in the cytosol. N,N'-diacetylchitobiose:phosphate N-acetyl-D-glucosaminyltransferase, encoded by K18675.
- 5-Carboxy-2-pentenoyl-CoA + H2O → (3S)-3-Hydroxyadipyl-CoA in the cytosol. (3S)-3-hydroxyacyl-CoA hydro-lyase, encoded by K01692 or K01782 or K01825 or K07511 or K07514 or K07515.
- (3S)-3-Hydroxyadipyl-CoA + NAD+ → 3-Oxoadipyl-CoA + NADH + H+ in the cytosol. (S)-3-hydroxyacyl-CoA:NAD+ oxidoreductase, encoded by K00022 or K00074 or K01782 or K01825 or K07514.
- Phenylacetyl-CoA + H2O → Phenylacetic acid + CoA in the cytosol. R09840, encoded by K02614.
- Phenylacetyl-CoA + H2O + 2 Quinone → Phenylglyoxylyl-CoA + 2 Hydroquinone in the cytosol. phenylacetyl-CoA:quinone oxidoreductase, encoded by K18360 or K18361 or K18362 or K18363.
- Phenylglyoxylyl-CoA + H2O → alpha-Oxo-benzeneacetic acid + CoA in the cytosol. phenylglyoxylyl-CoA hydrolase, encoded by K18360 or K18361 or K18362 or K18363.
- alpha-Oxo-benzeneacetic acid + CoA + NAD+ → Benzoyl-CoA + CO2 + NADH + H+ in the cytosol. phenylglyoxylate:NAD+ oxidoreductase (CoA benzoylating), encoded by K18355 or K18356 or K18357 or K18358 or K18359.
- Ecgonine methyl ester + Benzoyl-CoA → Cocaine + CoA in the cytosol. benzoyl-CoA:ecgonine methyl ester O-benzoyltransferase, encoded by K28301.
- Cocaine + H2O → Ecgonine methyl ester + Benzoate in the cytosol. cocaine benzoylhydrolase, encoded by K01044.
- ATP + Benzoate + CoA → AMP + Diphosphate + Benzoyl-CoA in the cytosol. benzoate:CoA ligase (AMP-forming), encoded by K04105 or K04110.
- Benzoyl-CoA + Reduced ferredoxin + 2 ATP + 2 H2O → Cyclohexa-1,5-diene-1-carbonyl-CoA + Oxidized ferredoxin + 2 Orthophosphate + 2 ADP in the cytosol. cyclohexa-1,5-diene-1-carbonyl-CoA:ferredoxin oxidoreductase (aromatizing, ATP-forming), encoded by K04112 or K04113 or K04114 or K04115.
- Cyclohexa-1,5-diene-1-carbonyl-CoA + H2O → 6-Hydroxycyclohex-1-ene-1-carbonyl-CoA in the cytosol. 6-hydroxycyclohex-1-ene-1-carbonyl-CoA hydro-lyase (cyclohexa-1,5-diene-1-carbonyl-CoA-forming), encoded by K07537.
- 6-Hydroxycyclohex-1-ene-1-carbonyl-CoA + NAD+ → 6-Oxocyclohex-1-ene-1-carbonyl-CoA + NADH + H+ in the cytosol. 6-hydroxycyclohex-1-ene-1-carbonyl-CoA:NAD+ 6-oxidoreductase, encoded by K07538.
- 6-Oxocyclohex-1-ene-1-carbonyl-CoA + 2 H2O → 3-Hydroxypimeloyl-CoA in the cytosol. 6-oxocyclohex-1-ene-1-carbonyl-CoA hydrolase (decyclizing), encoded by K07539.
- 3-Hydroxypimeloyl-CoA + NAD+ → 3-Oxopimeloyl-CoA + NADH + H+ in the cytosol. 3-hydroxypimeloyl-CoA:NAD+ oxidoreductase, encoded by K01782 or K01825 or K07516.
- 3-Oxopimeloyl-CoA + CoA → Glutaryl-CoA + Acetyl-CoA in the cytosol. dicarboxylate 3oxoacyl-coa thiolase (c7:0), encoded by K00632.
- Benzoate + NADH + H+ + Oxygen → (1R,6S)-1,6-Dihydroxycyclohexa-2,4-diene-1-carboxylate + NAD+ in the cytosol. benzoate 1,2-dioxygenase, encoded by K05549 or K05550 or K05784.
- Ecgonine methyl ester + NADP+ → Ecgonone methyl ester + NADPH + H+ in the cytosol. ecgonine methyl ester:NADP+ oxidoreductase, encoded by K19651.
- Phenylacetaldehyde + NADP+ + H2O → Phenylacetic acid + NADPH + H+ in the cytosol. aldehyde:NADP+ oxidoreductase, encoded by K00129.
- 2-Polyprenyl-6-methoxyphenol + 2 Reduced [2Fe-2S] ferredoxin + Oxygen + 2 H+ → 2-Methoxy-6-all-trans-polyprenyl-1,4-benzoquinol + 2 Oxidized [2Fe-2S] ferredoxin + H2O in the cytosol. 2-methoxy-6-(all-trans-polyprenyl)phenol,ferredoxin:oxygen oxidoreductase (4-hydroxylating), encoded by K06126.
- 4-Hydroxybenzoate + Oxygen + NADH + H+ → 3,4-Dihydroxybenzoate + NAD+ + H2O in the cytosol. 4-hydroxybenzoate,NADH:oxygen oxidoreductase (3-hydroxylating), no gene assigned.
- ATP + 4-Hydroxybenzoate + CoA → AMP + Diphosphate + 4-Hydroxybenzoyl-CoA in the cytosol. 4-hydroxybenzoate:CoA ligase (AMP-forming), encoded by K04105 or K20458.
- 4-Hydroxybenzoyl-CoA + H2O → 4-Hydroxybenzoate + CoA in the cytosol. 4-hydroxybenzoyl-CoA hydrolase, encoded by K01075.
- 4-Hydroxybenzoate + Oxygen + NADPH + H+ → 3,4-Dihydroxybenzoate + NADP+ + H2O in the cytosol. 4-hydroxybenzoate,NADPH:oxygen oxidoreductase (3-hydroxylating), encoded by K00481.
- 4-Hydroxybenzoyl-CoA + Reduced ferredoxin → Benzoyl-CoA + Oxidized ferredoxin + H2O in the cytosol. benzoyl-CoA:acceptor oxidoreductase, encoded by K04107 or K04108 or K04109.
- Benzaldehyde + NAD+ + H2O → Benzoate + NADH + H+ in the cytosol. benzaldehyde:NAD+ oxidoreductase, encoded by K00141.
- Hydrogen cyanide + 2 H2O → Ammonia + Formate in the cytosol. hydrogen cyanide aminohydrolase, encoded by K18282.
- UDP-glucose + Cellulose → UDP + Cellulose in the cytosol. UDPglucose:1,4-beta-D-glucan 4-beta-D-glucosyltransferase, encoded by K00694.
- Cellulose + H2O → Cellulose + Cellodextrin in the cytosol. R11307, encoded by K01179 or K19357.
- GDP + Cellulose → GDP-glucose + Cellulose in the cytosol. GDPglucose:1,4-beta-D-glucan 4-beta-D-glucosyltransferase, no gene assigned.
- GDP-glucose + H2O → GMP + D-Glucose 1-phosphate in the cytosol. GDPglucose sugarphosphohydrolase, no gene assigned.
- ADP-glucose + D-Glucose 1-phosphate → ADP + alpha-Maltose 1-phosphate in the cytosol. ADP-alpha-D-glucose:alpha-D-glucose-1-phosphate 4-alpha-D-glucosyltransferase (configuration-retaining), encoded by K16148.
- GTP + D-Glucose 1-phosphate → Diphosphate + GDP-glucose in the cytosol. GTP:alpha-D-glucose-1-phosphate guanylyltransferase, no gene assigned.
- D-Glucose 1-phosphate → D-Glucose 6-phosphate in the cytosol. alpha-D-glucose 1,6-phosphomutase, encoded by K01835 or K15778.
- 2 D-Glucose 1-phosphate → alpha-D-Glucose 1,6-bisphosphate + D-Glucose in the cytosol. D-glucose-1-phosphate:D-glucose-1-phosphate 6-phosphotransferase, no gene assigned.
- dTTP + D-Glucose 1-phosphate → Diphosphate + dTDP-glucose in the cytosol. dTTP:alpha-D-glucose-1-phosphate thymidylyltransferase, encoded by K00973 or K23144.
- dTDP-glucose → dTDP-4-oxo-6-deoxy-D-glucose + H2O in the cytosol. dTDPglucose 4,6-hydro-lyase, encoded by K01710.
- ATP + D-Glucose 1-phosphate → ADP + alpha-D-Glucose 1,6-bisphosphate in the cytosol. ATP:D-glucose-1-phosphate 6-phosphotransferase, no gene assigned.
- ATP + D-Glucose 1-phosphate → Diphosphate + ADP-glucose in the cytosol. ATP:alpha-D-glucose-1-phosphate adenylyltransferase, encoded by K00975.
- ADP-glucose + Amylose → ADP + Amylose in the cytosol. ADP-glucose:1,4-alpha-D-glucan 4-alpha-D-glucosyltransferase, encoded by K00703 or K13679 or K20812.
- UDP-glucose + Amylose → UDP + Amylose in the cytosol. UDP-glucose:glycogen 4-alpha-D-glucosyltransferase, encoded by K00693 or K00750 or K13679 or K16150 or K16153 or K20812.
- Sucrose + Amylose → D-Fructose + Amylose in the cytosol. sucrose:1,4-alpha-D-glucan 4-alpha-D-glucosyltransferase, encoded by K05341.
- ADP-glucose + H2O → AMP + D-Glucose 1-phosphate in the cytosol. ADP-glucose glucose-1-phosphohydrolase, encoded by K18447.
- Cellulose + H2O → Cellulose + Cellobiose in the cytosol. 1,4-(1,3;1,4)-beta-D-glucan 4-glucanohydrolase, encoded by K01225 or K19668.
- Cellobiose + H2O → 2 D-Glucose in the cytosol. cellobiose glucohydrolase, encoded by K01188 or K05349 or K05350.
- Cellobiose + Orthophosphate → D-Glucose 1-phosphate + D-Glucose in the cytosol. cellobiose:phosphate alpha-D-glucosyltransferase, encoded by K00702.
- Cellodextrin → Cellobiose in the cytosol. R11308, encoded by K01179 or K01225 or K19357 or K19668.
- Cellodextrin + H2O → D-Glucose + Cellobiose in the cytosol. 1,4-beta-D-glucan glucohydrolase, encoded by K01188 or K05349 or K05350.
- Validoxylamine A + UDP-glucose → Validamycin A + UDP in the cytosol. R11241, encoded by K20438.
- UDP-glucose + (S)-4-Hydroxymandelonitrile → UDP + Dhurrin in the cytosol. UDPglucose:(S)-4-hydroxymandelonitrile beta-D-glucosyltransferase, encoded by K13030.
- Dhurrin + H2O → (S)-4-Hydroxymandelonitrile + beta-D-Glucose in the cytosol. beta-D-glucoside glucohydrolase, encoded by K01188 or K05349 or K05350.
- (S)-4-Hydroxymandelonitrile → Hydrogen cyanide + 4-Hydroxybenzaldehyde in the cytosol. 4-hydroxymandelonitrile hydroxybenzaldehyde-lyase, encoded by K08249.
- 4-Hydroxybenzaldehyde + NAD+ + H2O → 4-Hydroxybenzoate + NADH + H+ in the cytosol. 4-hydroxybenzaldehyde:NAD+ oxidoreductase, encoded by K00141.
- UDP-glucose + H2O + 2 NAD+ → UDP-glucuronate + 2 NADH + 2 H+ in the cytosol. UDP-glucose:NAD+ 6-oxidoreductase, encoded by K00012.
- UDP-glucuronate + NAD+ → UDP-L-Ara4O + CO2 + NADH + H+ in the cytosol. rxn07473, encoded by K10011.
- UDP-glucose + Acetone cyanohydrin → UDP + Linamarin in the cytosol. UDPglucose:2-hydroxy-2-methylpropanenitrile beta-D-glucosyltransferase, encoded by K16266.
- Linamarin + H2O → Acetone cyanohydrin + beta-D-Glucose in the cytosol. beta-D-glucoside glucohydrolase, encoded by K01188 or K05349 or K05350.
- Acetone cyanohydrin → Hydrogen cyanide + Acetone in the cytosol. acetone-cyanohydrin acetone-lyase (cyanide-forming), encoded by K13033 or K14577.
- UDP-glucose + N-Acylsphingosine → UDP + Glucosylceramide in the cytosol. UDP-glucose:N-acylsphingosine D-glucosyltransferase, encoded by K00720.
- Glucosylceramide + UDP-alpha-D-galactose → Lactosylceramide + UDP in the cytosol. UDP-alpha-D-galactose:beta-D-glucosyl-(1<->1)-ceramide 4-beta-D-galactosyltransferase, encoded by K07553 or K09905.
- Lactosylceramide + N-Acetylneuraminate → GM3 + H2O in the cytosol. rxn06394, encoded by K01186 or K12357.
- 3'-Phosphoadenylyl sulfate + Lactosylceramide → Adenosine 3',5'-bisphosphate + Lactosylceramide sulfate in the cytosol. 3'-phosphoadenylyl-sulfate:lactosylceramide 3'-sulfotransferase, encoded by K01019.
- Lactosylceramide sulfate + H2O → Lactosylceramide + Sulfate in the cytosol. lactosylceramide-sulfate sulfohydrolase, encoded by K01134.
- Lactosylceramide + H2O → Glucosylceramide + D-Galactose in the cytosol. beta-D-galactosyl-1,4-beta-D-glucosylceramide galactohydrolase, encoded by K01190 or K12309.
- D-Galactose → alpha-D-Galactose in the cytosol. D-galactose 1-epimerase;, encoded by K01785.
- ATP + alpha-D-Galactose → ADP + alpha-D-Galactose 1-phosphate in the cytosol. ATP:alpha-D-galactose 1-phosphotransferase, encoded by K00849.
- UTP + alpha-D-Galactose 1-phosphate → Diphosphate + UDP-alpha-D-galactose in the cytosol. UTP:alpha-D-galactose-1-phosphate uridylyltransferase, encoded by K12447.
- 1-Alkyl-2-acylglycerol + UDP-alpha-D-galactose → Galactosyl-1-alkyl-2-acylglycerol + UDP in the cytosol. UDP-alpha-D-galactose:1-alkyl-2-acylglycerol 3-beta-D-galactosyl-transferase, encoded by K04628.
- 3'-Phosphoadenylyl sulfate + Galactosyl-1-alkyl-2-acylglycerol → Adenosine 3',5'-bisphosphate + Seminolipid in the cytosol. 3'-phosphoadenylyl-sulfate:1-alkyl-2-acyl-3-beta-galactosyl-sn-glycerol 3'-sulfotransferase, encoded by K01019.
- UDP-alpha-D-galactose + 2 NAD+ + H2O → UDP-D-galacturonate + 2 NADH + 2 H+ in the cytosol. UDP-alpha-D-galactose:NAD+ 6-oxidoreductase, no gene assigned.
- UDP-D-galacturonate → UDP + Pectin in the cytosol. UDP-D-galacturonate:1,4-alpha-poly-D-galacturonate 4-alpha-D-galacturonosyltransferase, encoded by K13648.
- Pectin + H2O → Methanol + Pectate in the cytosol. pectin pectylhydrolase, encoded by K01051.
- Pectate → 4-(4-Deoxy-alpha-D-gluc-4-enuronosyl)-D-galacturonate + Pectate in the cytosol. (1->4)-alpha-D-galacturonan reducing-end-disaccharide-lyase, encoded by K01728 or K01731 or K19551 or K22539 or K22994.
- Pectate + H2O → D-Galacturonate + Pectate in the cytosol. poly(1,4-alpha-D-galacturonate) galacturonohydrolase, encoded by K01184 or K01213.
- Pectate + H2O → Digalacturonate + Pectate in the cytosol. poly(1,4-alpha-D-galacturonate) glycanohydrolase, encoded by K01184.
- Digalacturonate + H2O → 2 D-Galacturonate in the cytosol. rxn05122, encoded by K01213 or K22933.
- Digalacturonate → 4-Deoxy-L-threo-hex-4-enopyranuronate + D-Galacturonate in the cytosol. R13198, encoded by K01730.
- 4-Deoxy-L-threo-hex-4-enopyranuronate → 5-Dehydro-4-deoxy-D-glucuronate in the cytosol. 4,5-unsaturated pyranuronate lyase (ring-opening), encoded by K26933.
- 5-Dehydro-4-deoxy-D-glucuronate → (4S)-4,6-Dihydroxy-2,5-dioxohexanoate in the cytosol. 5-dehydro-4-deoxy-D-glucuronate ketol-isomerase, encoded by K01815.
- 4-(4-Deoxy-alpha-D-gluc-4-enuronosyl)-D-galacturonate → 2 5-Dehydro-4-deoxy-D-glucuronate in the cytosol. 4-(4-deoxy-alpha-D-galact-4-enuronosyl)-D-galacturonate lyase, encoded by K01730.
- UDP-alpha-D-galactose + Sphingosine → UDP + Psychosine in the cytosol. UDP-alpha-D-galactose:sphingosine 1-beta-galactosyltransferase, encoded by K04628.
- Psychosine + H2O → D-Galactose + Sphingosine in the cytosol. psychosine galactohydrolase, encoded by K01202.
- D-Galactose → D-Tagatose in the cytosol. R13545, encoded by K01804.
- ATP + D-Tagatose → ADP + D-Tagatose 6-phosphate in the cytosol. ATP:D-tagatose 6-phosphotransferase, encoded by K21621.
- CTP + D-Tagatose 6-phosphate → CDP + D-Tagatose 1,6-bisphosphate in the cytosol. CTP:D-tagatose 6-phosphate 1-phosphotransferase, encoded by K00850 or K16370.